AGORA2 Staphylococcus aureus M0391: Phenylalanine metabolism
Organism: Staphylococcus aureus M0391
11 reactions and 11 genes.

1. 3-deoxy-D-arabino-heptulosonate 7-phosphate synthetase (DDPA), EC 4.1.2.15
   D-Erythrose 4-phosphate + H2O + Phosphoenolpyruvate → 2-Dehydro-3-deoxy-D-arabino-heptonate 7-phosphate + phosphate  (cytosol)
   Genes: unknown genes and SYW_RS15375

2. 3-dehydroquinate synthase (DHQS), EC 4.2.3.4
   2-Dehydro-3-deoxy-D-arabino-heptonate 7-phosphate → 3-Dehydroquinate + phosphate  (cytosol)
   Genes: SYW_RS14065

3. 3-dehydroquinate dehydratase, irreversible (DHQTi), EC 4.2.1.10
   3-Dehydroquinate → 3-Dehydroshikimate + H2O  (cytosol)
   Genes: SYW_RS10895

4. shikimate dehydrogenase (SHK3Dr), EC 1.1.1.25
   3-Dehydroshikimate + H+ + NADPH ⇌ NADP+ + Shikimate  (cytosol)
   Genes: SYW_RS14700

5. shikimate kinase (SHKK), EC 2.7.1.71
   ATP + Shikimate → ADP + H+ + Shikimate 5-phosphate  (cytosol)
   Genes: 1157027.3.2075_1.peg

6. 3-phosphoshikimate 1-carboxyvinyltransferase (PSCVT), EC 2.5.1.19
   Phosphoenolpyruvate + Shikimate 5-phosphate ⇌ 5-O-(1-Carboxyvinyl)-3-phosphoshikimate + phosphate  (cytosol)
   Genes: 1157027.3.1998_6.peg

7. chorismate synthase (CHORS), EC 4.2.3.5
   5-O-(1-Carboxyvinyl)-3-phosphoshikimate → chorismate + phosphate  (cytosol)
   Genes: 1157027.3.2000.peg

8. chorismate mutase (CHORM), EC 5.4.99.5
   chorismate → Prephenate  (cytosol)
   Genes: 1157027.3.2269_10.peg

9. L-arogenate:2-oxoglutarate aminotransferase (LARGNAT), EC 2.6.1.57
   L-Arogenate + Oxaloacetate ⇌ L-aspartate + Prephenate  (cytosol)
   Genes: 1157027.3.1237_17.peg or 1157027.3.2506_21.peg

10. prephenate dehydratase (PPNDH), EC 4.2.1.51
   H+ + Prephenate → CO2 + H2O + keto-phenylpyruvate  (cytosol)
   Genes: 1157027.3.2445_13.peg

11. Phenylalanine Transaminase (PHETA1), EC 2.6.1.1, 2.6.1.42, 2.6.1.5, 2.6.1.57, 2.6.1.58, 2.6.1.9
   2-Oxoglutarate + L-phenylalanine ⇌ L-glutamate + keto-phenylpyruvate  (cytosol)
   Genes: 1157027.3.1237_17.peg or 1157027.3.2506_21.peg

Genes: 1157027.3.2269_10.peg, 1157027.3.2000.peg, SYW_RS15375, SYW_RS14065, SYW_RS10895, 1157027.3.1237_17.peg, 1157027.3.2506_21.peg, 1157027.3.2445_13.peg, 1157027.3.1998_6.peg, SYW_RS14700, 1157027.3.2075_1.peg